Oxidative phosphorylation - Bifidobacterium animalis subsp. lactis AD011
KEGG pathway bla00190
Organism: Bifidobacterium animalis subsp. lactis AD011 (Prokaryotes > Bacteria > Actinomycetota > Bifidobacterium)
Projected from a reference pathway through KEGG orthologs, so not all of it need apply to this organism.
Class: Metabolism > Energy metabolism

Reactions:
* Succinate + Quinone => Fumarate + Hydroquinone. Quinone + Succinate <=> Hydroquinone + Fumarate (R02164, EC 1.3.5.1). Catalysed by succinate dehydrogenase flavoprotein subunit: sdhA (BLA_0980); succinate dehydrogenase iron-sulfur subunit: BLA_0979.

Other genes on the map:
* atpA (BLA_0632): ATP synthase F1, alpha subunit [K02111; EC 7.1.2.2, 7.2.2.1]
* atpD (BLA_0630): ATP synthase F1, beta subunit [K02112; EC 7.1.2.2, 7.2.2.1]
* atpG (BLA_0631): ATP synthase F1, gamma subunit [K02115]
* atpH (BLA_0633): ATP synthase F1, delta subunit [K02113]
* atpC (BLA_0629): ATP synthase epsilon subunit [K02114]
* atpB (BLA_0636): ATP synthase F0, A subunit [K02108]
* atpF (BLA_0634): ATP synthase F0, B subunit [K02109]
* atpE (BLA_0635): ATP synthase F0, C subunit [K02110]
* ppa (BLA_0655): inorganic pyrophosphatase [K01507; EC 3.6.1.1]
* ppk (BLA_0192): polyphosphate kinase [K00937; EC 2.7.4.1]

Compounds on the reference map, across all species:
H2O; ATP; NAD+; NADH; Oxygen; ADP; Orthophosphate; Diphosphate; Succinate; FMN; H+; Fumarate; Ubiquinol; Ubiquinone; Cytochrome c; Triphosphate

Modules complete in this genome:
* F-type ATPase, prokaryotes and chloroplasts (M00157)
